Fatty Acid Metabolism in an organism or community that the file does not name
Subsystem of lane122s000601_bin.6.o (franciscozorrilla/soil_auxo), a genome-scale metabolic model of an organism or community that the file does not name. It holds 3 reactions.
The model file names no subsystems; reactions are grouped by the subsystem or pathway that their identifiers have in BiGG, VMH, KEGG or MetaCyc, so a group may be only a fragment of its pathway.

- H+ + NADPH + O2 + Stearoyl-CoA (n-C18:0CoA) -> 2 H2O + NADP+ + Octadecenoyl-CoA (n-C18:1CoA) in the cytosol. Stearoyl CoA desaturase  n C180CoA   n C181CoA (EC 1.14.19.1), no gene assigned.
- 3 H+ + Malonyl CoA + 2 NADPH + Octanoate (n-C8:0) -> CO2 + CoA + Decanoate (n-C10:0) + H2O + 2 NADP+ in the cytosol. Fatty acid synthase  n C100 (EC 2.3.1.85), no gene assigned.
- Decanoate (n-C10:0) + 3 H+ + Malonyl CoA + 2 NADPH -> CO2 + CoA + Dodecanoate (n-C12:0) + H2O + 2 NADP+ in the cytosol. Fatty acid synthase  n C120 (EC 2.3.1.85), no gene assigned.